Pentose and glucuronate interconversions in Campylobacter hyointestinalis subsp. hyointestinalis LMG 9260
Subsystem of AGORA 1.03 Campylobacter hyointestinalis subsp. hyointestinalis LMG 9260, a genome-scale metabolic model of Campylobacter hyointestinalis subsp. hyointestinalis LMG 9260. It holds 4 reactions and 6 genes.

- D-ribulose 5-phosphate(2-) <=> D-Arabinose 5-phosphate in the cytosol. arabinose-5-phosphate isomerase (EC 5.3.1.13), encoded by g.240203.CDS.1175 or g.240203.CDS.1060.
- D-ribose <=> D-ribulose in the cytosol. D ribose aldose ketose isomerase, encoded by g.240203.CDS.1266.
- H2O + 2 NAD+ + UDPglucose <=> 3 H+ + 2 NADH + UDP-D-glucuronate in the cytosol. UDPglucoseNAD+ oxidoreductase, encoded by g.240203.CDS.754 or g.240203.CDS.604.
- aldehydo-D-xylose <=> D-xylulose in the cytosol. xylose isomerase (EC 5.3.1.5), encoded by g.240203.CDS.41.

Genes: g.240203.CDS.1175, g.240203.CDS.1060, g.240203.CDS.1266, g.240203.CDS.754, g.240203.CDS.604, g.240203.CDS.41